# Phosphonate and phosphinate metabolism - Bacillus mycoides ATCC 6462
KEGG pathway bmyo00440
Organism: Bacillus mycoides ATCC 6462 (Prokaryotes > Bacteria > Bacilli > Bacillus)
Genes are placed on KEGG's reference pathway by orthology. The organism may not use every step.
Class: Metabolism > Metabolism of other amino acids

Reactions:
* Phosphonoacetaldehyde => Acetaldehyde. Phosphonoacetaldehyde + H2O <=> Acetaldehyde + Orthophosphate (R00747, EC 3.11.1.1). Catalysed by phosphonoacetaldehyde hydrolase: phnX (BG05_4573).
* 2-Aminoethylphosphonate => Phosphonoacetaldehyde. 2-Aminoethylphosphonate + Pyruvate <=> Phosphonoacetaldehyde + L-Alanine (R04152, EC 2.6.1.37). Catalysed by 2-aminoethylphosphonate-pyruvate transaminase: phnW (BG05_4572).
